Tryptophan metabolism in Cronobacter sakazakii ATCC BAA 894
Subsystem of AGORA2 Cronobacter sakazakii ATCC BAA 894, a genome-scale metabolic model of Cronobacter sakazakii ATCC BAA 894, version 2.01. It holds 13 reactions and 10 genes.

1. 5-Hydroxy-L-Tryptophan Decarboxy-Lyase, EC 4.1.1.28
   5-hydroxy-L-tryptophan + H+ -> CO2 + Serotonin  (cytosol)
   Genes: g.683.peg.2263

2. 5-Hydroxykynurenamine Decarboxy-Lyase, EC 4.1.1.28
   5-hydroxykynurenine + H+ -> 5-Hydroxykynurenamine + CO2  (cytosol)
   Genes: g.683.peg.2263

3. Acetyl Coenzyme A C-Acetyltransferase, EC 2.3.1.9
   2 Acetyl-CoA <-> Acetoacetyl-CoA + CoA  (cytosol)
   Genes: (g.683.peg.2494 or g.683.peg.3095) or (g.683.peg.2494 or g.683.peg.3926)

4. anthranilate synthase, EC 4.1.3.27
   chorismate + L-glutamine -> anthranilate + L-glutamate + H+ + Pyruvate  (cytosol)
   Genes: 290339.8.peg.1389 or 290339.8.peg.1390

5. anthranilate phosphoribosyltransferase, EC 2.4.2.18
   anthranilate + 5-Phospho-alpha-D-ribose 1-diphosphate -> Diphosphate + N-(5-Phospho-D-ribosyl)anthranilate  (cytosol)
   Genes: 290339.8.peg.1389

6. phosphoribosylanthranilate isomerase, EC 5.3.1.24
   N-(5-Phospho-D-ribosyl)anthranilate <-> 1-(2-Carboxyphenylamino)-1-deoxy-D-ribulose 5-phosphate  (cytosol)
   Genes: 290339.8.peg.1388

7. indole-3-glycerol-phosphate synthase, EC 4.1.1.48
   1-(2-Carboxyphenylamino)-1-deoxy-D-ribulose 5-phosphate + H+ -> C-(3-Indolyl)-glycerol 3-phosphate + CO2 + H2O  (cytosol)
   Genes: 290339.8.peg.1388

8. tryptophan synthase (indoleglycerol phosphate), EC 4.2.1.20
   C-(3-Indolyl)-glycerol 3-phosphate + L-serine -> Glyceraldehyde 3-phosphate + H2O + L-tryptophan  (cytosol)
   Genes: 290339.8.peg.1386 or 290339.8.peg.1387

9. L-Tryptophan Decarboxy-Lyase, EC 4.1.1.28
   H+ + L-tryptophan -> CO2 + Tryptamine  (cytosol)
   Genes: g.683.peg.2263

10. tryptophan transaminase, EC 2.6.1.27
   2-Oxoglutarate + L-tryptophan <-> L-glutamate + Indolepyruvate  (cytosol)
   Genes: 290339.8.peg.1062

11. tryptophan synthase (indoleglycerol phosphate), EC 4.1.2.8, 4.2.1.20
   C-(3-Indolyl)-glycerol 3-phosphate -> Glyceraldehyde 3-phosphate + Indole  (cytosol)
   Genes: 290339.8.peg.1386 or 290339.8.peg.1387

12. tryptophan synthase (indole), EC 4.2.1.122, 4.2.1.20
   Indole + L-serine -> H2O + L-tryptophan  (cytosol)
   Genes: 290339.8.peg.1386 or 290339.8.peg.1387

13. anthranilate synthase 2, EC 4.1.3.27
   chorismate + Ammonium -> anthranilate + H2O + H+ + Pyruvate  (cytosol)
   Genes: 290339.8.peg.1389 or 290339.8.peg.1390

Genes: g.683.peg.2263, g.683.peg.2494, g.683.peg.3095, g.683.peg.3926, 290339.8.peg.1389, 290339.8.peg.1390, 290339.8.peg.1388, 290339.8.peg.1386, 290339.8.peg.1387, 290339.8.peg.1062